Cardiolipin Biosynthesis CL(10:0/14:0/22:1(11Z)/26:1(11Z)) (SMP0003446, PW004244)

Organism: Saccharomyces cerevisiae
Category: Metabolite Pathway / Metabolic

Description
The biosynthesis of cardiolipin (CL) begins in the endoplasmic reticulum. Glycerone phosphate interacts with an NADPH resulting in the release of NADP and glycerol 3-phosphate. Glycerol 3-phosphate reacts with glycerol-3-phosphate O-acyltransferase resulting in the release of 1-acyl-sn-glycerol 3-phosphate (lysophosphatidic acid or LysoPA). The resulting compound reacts with an acyl-CoA via lysophosphatidate acyltransferase, resulting in the release of a phosphatidic acid (PA or 1,2-diacyl-sn-glycerol 3-phosphate). Phosphatidic acid is transported to the mitochondrial outer membrane. Once in, it gets transported into the mitochondrial inner membrane. The phosphatidic acid reacts with cytidine triphosphate through a phosphatidate cytidyltransferase resulting in the release of a CDP-diacylglycerol (CDP-DG). The resulting compound reacts with a glycerol 3-phosphate through a CDP-diacylglycerol-glycerol-3-phosphate 3-phosphatidyltransferase resulting in the release of cytidine monophosphate and phosphatidylglycerophosphate (PGP). PGP reacts with phosphatidylglycerophosphatase GEP4 resulting in the release of phosphatidylglycerol (PG). PG reacts with a CDP-DG through a cardiolipin synthase resulting in the release of CL and cytidine monophosphate. Cardiolipin remodelling begins with the removal of an acyl chain to form 1-monolysocardiolipin (1-MLCL) via the lipase Cld1p. This is followed by the enzyme Taz1p transferring an acyl chain from a phospholipid (e.g. phosphatidylcholine) to reform cardiolipin.

Reactions
1. Hydrogen Ion + Glycerone phosphate + NADPH => NADP + Glycerol 3-phosphate
2. (2E)-Hexadecenoyl-CoA + Glycerol 3-phosphate => Coenzyme A + 1-palmitoylglycerol 3-phosphate; enzyme: Glycerol-3-phosphate O-acyltransferase (GPT2, SCT1)
3. Palmityl-CoA + 1-palmitoylglycerol 3-phosphate => Coenzyme A + PA(10:0/14:0); enzyme: oleoyl-CoA: lysophosphatidate acyltransferase (LOA1, ALE1, TGL4, SLC1, TGL5)
4. Transport: PA(10:0/14:0) [Mitochondrial Outer Membrane] => PA(10:0/14:0) [Inner Membrane]; transporter: Ups1/Mdm35p heterodimer (UPS1, MDM35)
5. Transport: PA(10:0/14:0) [Endoplasmic Reticulum] => PA(10:0/14:0) [Mitochondrial Outer Membrane]; transporter: ERMES COMPLEX (MMM1, MDM12, MDM10, MDM34)
6. PA(10:0/14:0) + Cytidine triphosphate + Hydrogen Ion => CDP-DG(10:0/14:0) + Pyrophosphate; enzyme: Phosphatidate cytidylyltransferase (CDS1, TAM41); EC 2.7.7.41
7. CDP-DG(10:0/14:0) + Glycerol 3-phosphate => Cytidine monophosphate + PGP(16:0/16:0) + Hydrogen Ion; enzyme: CDP-diacylglycerol--glycerol-3-phosphate 3-phosphatidyltransferase (PGS1); EC 2.7.8.5
8. Water + PGP(16:0/16:0) => PG(16:0/16:0) + Phosphate; enzyme: Phosphatidylglycerophosphatase GEP4, mitochondrial (GEP4); EC 3.1.3.27
9. PG(16:0/16:0) + CDP-DG(16:0/16:0) => Cytidine monophosphate + Hydrogen Ion + CL(10:0/14:0/22:1(11Z)/26:1(11Z)); enzyme: Cardiolipin synthase (CMP-forming) (CRD1); EC 2.7.8.41
10. CL(10:0/14:0/22:1(11Z)/26:1(11Z)) => CL(10:0/14:0/22:1(11Z)/26:1(11Z)) (the change is not specified)
11. CL(10:0/14:0/22:1(11Z)/26:1(11Z)) => 1-MLCL(0:0/16:0/16:0/16:0); enzyme: lipase Cldp1 (CENPK1137D_3078)
12. 1-MLCL(0:0/16:0/16:0/16:0) => 2-MLCL(16:0/16:0/16:0/0:0)
13. 2-MLCL(16:0/16:0/16:0/0:0) => 2-MLCL(16:0/16:0/16:0/0:0) (the change is not specified)
14. 2-MLCL(16:0/16:0/16:0/0:0) => CL(10:0/14:0/22:1(11Z)/26:1(11Z)); enzyme: transacylase Taz1p (CENPK1137D_1833)

Proteins
Glycerol-3-phosphate O-acyltransferase 2 (GPT2, P36148); Glycerol-3-phosphate O-acyltransferase 1 (SCT1, P32784); acyl-CoA:lyso-phospholipid acyltransferase (ALE1, Q08548); Probable 1-acyl-sn-glycerol-3-phosphate acyltransferase (SLC1, P33333); Lipase 4 (TGL4, P36165); Lysophosphatidic acid:oleoyl-CoA acyltransferase 1 (LOA1, Q06508); Lipase 5 (TGL5, Q12043); CDP-diacylglycerol--glycerol-3-phosphate 3-phosphatidyltransferase (PGS1, P25578); Phosphatidate cytidylyltransferase, mitochondrial (TAM41, P53230); Phosphatidylglycerophosphatase GEP4, mitochondrial (GEP4, P38812); Protein UPS1, mitochondrial (UPS1, Q05776); Mitochondrial distribution and morphology protein 34 (MDM34, P53083); Phosphatidate cytidylyltransferase (CDS1, P38221); Mitochondrial distribution and morphology protein 35 (MDM35, O60200); Maintenance of mitochondrial morphology protein 1 (MMM1, P41800); Mitochondrial distribution and morphology protein 10 (MDM10, P18409); Mitochondrial distribution and morphology protein 12 (MDM12, Q92328); Cardiolipin synthase (CMP-forming) (CRD1, Q07560); lipase Cldp1 (CENPK1137D_3078, N1P9W4); transacylase Taz1p (CENPK1137D_1833, N1NWI7)

Metabolites
(2E)-Hexadecenoyl-CoA; 1-MLCL(0:0/16:0/16:0/16:0); 1-palmitoylglycerol 3-phosphate; 2-MLCL(16:0/16:0/16:0/0:0); CDP-DG(10:0/14:0); CDP-DG(16:0/16:0); CL(10:0/14:0/22:1(11Z)/26:1(11Z)); Coenzyme A; Cytidine monophosphate; Cytidine triphosphate; Glycerol 3-phosphate; Glycerone phosphate; Hydrogen Ion; NADP; NADPH; PA(10:0/14:0); PG(16:0/16:0); PGP(16:0/16:0); Palmityl-CoA; Phosphate; Pyrophosphate; Water

References
PMID 8196651, PMID 7961476, PMID 15210723, PMID 7476212, PMID 8789261, PMID 9169874, PMID 11544256, PMID 8196765, PMID 24374639, PMID 7608137, PMID 1332308, PMID 8972579, PMID 8203164